One subsystem of AGORA2 Campylobacter jejuni jejuni 81 176, a genome-scale metabolic model of Campylobacter jejuni jejuni 81 176, version 2.01: 17 reactions and 8 genes.

1. 8-amino-7-oxononanoate synthase, EC 2.3.1.47
   L-alanine + proton + Pimeloyl-CoA <=> 8-Amino-7-oxononanoate + Carbon dioxide + Coenzyme A  (cytosol)

2. adenosylmethionine-8-amino-7-oxononanoate transaminase, EC 2.6.1.62
   8-Amino-7-oxononanoate + S-Adenosyl-L-methionine <=> S-Adenosyl-4-methylthio-2-oxobutanoate + 7,8-Diaminononanoate  (cytosol)
   Genes: 354242.17.321.peg

3. dethiobiotin synthase, EC 6.3.3.3
   ATP + Carbon dioxide + 7,8-Diaminononanoate => ADP + Dethiobiotin + 3 proton + hydrogenphosphate  (cytosol)
   Genes: 354242.17.322.peg

4. Biotin synthase, EC 2.8.1.6
   S-Adenosyl-L-methionine + Dethiobiotin + Sulfur => Biotin + 5-Deoxyadenosine + proton + L-methionine  (cytosol)
   Genes: 354242.17.1738.peg

5. 8-amino-7-oxononanoate synthase (pimeloyl-ACP), EC 2.3.1.47
   L-alanine + proton + Pimeloyl-ACP <=> 8-Amino-7-oxononanoate + acyl carrier protein + Carbon dioxide  (cytosol)
   Genes: 6666666.58933.peg.344

6. biotin-[acetyl-CoA-carboxylase] ligase, irreversible, EC 6.2.1.11, 6.3.4.9, 6.3.4.10, 6.3.4.11, 6.3.4.15
   Biotinyl-5-AMP + Diphosphate => ATP + Biotin + proton  (cytosol)
   Genes: 6666666.58933.peg.155

7. biotin-carboxyl-carrier-protein:carbon-dioxide ligase (ADP-forming)
   Holocarboxylase (biotin covalent bound to Lys residue of apoC) + ATP + Bicarbonate => ADP + Carboxybiotin-carboxyl-carrier protein + proton + hydrogenphosphate  (cytosol)
   Genes: 6666666.58933.peg.1301 and 6666666.58933.peg.1300 and 6666666.58933.peg.155

8. Malonyl-CoA methyltransferase BioC, EC 2.1.1.197
   S-Adenosyl-L-methionine + Malonyl-CoA => S-Adenosyl-L-homocysteine + Malonyl-CoA methyl ester  (cytosol)

9. Malonyl-CoA condensation catalyzed by FabH
   proton + Malonyl-[acyl-carrier protein] + Malonyl-CoA methyl ester => 3-ketoglutaryl-ACP methyl ester + Carbon dioxide + Coenzyme A  (cytosol)

10. 3-ketoacyl-ACP-reductase (FabG)
   3-ketoglutaryl-ACP methyl ester + proton + Nicotinamide adenine dinucleotide phosphate - reduced => 3-hydroxyglutaryl-ACP methyl ester + Nicotinamide adenine dinucleotide phosphate  (cytosol)

11. 3-hydroxyacyl-ACP-dehydratase (FabZ)
   3-hydroxyglutaryl-ACP methyl ester => Enoylglutaryl-ACP methyl ester + Water  (cytosol)

12. Enoyl-ACP-reductase (FabI)
   Enoylglutaryl-ACP methyl ester + proton + Nicotinamide adenine dinucleotide phosphate - reduced => Glutaryl-ACP methyl ester + Nicotinamide adenine dinucleotide phosphate  (cytosol)

13. Glutaryl-ACP condensation catalyzed by FabB or FabF
   Glutaryl-ACP methyl ester + proton + Malonyl-[acyl-carrier protein] => 3-ketopimeloyl-ACP methyl ester + acyl carrier protein + Carbon dioxide  (cytosol)

14. 3-ketoacyl-ACP-reductase (FabG)
   3-ketopimeloyl-ACP methyl ester + proton + Nicotinamide adenine dinucleotide phosphate - reduced => 3-hydroxypimeloyl-ACP methyl ester + Nicotinamide adenine dinucleotide phosphate  (cytosol)

15. 3-hydroxyacyl-ACP-dehydratase (FabZ)
   3-hydroxypimeloyl-ACP methyl ester => Enoylpimeloyl-ACP methyl ester + Water  (cytosol)

16. Enoyl-ACP-reductase (FabI)
   Enoylpimeloyl-ACP methyl ester + proton + Nicotinamide adenine dinucleotide phosphate - reduced => Nicotinamide adenine dinucleotide phosphate + Pimeloyl-ACP methyl ester  (cytosol)

17. Cleavage of ester from pimeloyl-ACP methyl ester (BioH), EC 3.1.1.85
   Water + Pimeloyl-ACP methyl ester => proton + methanol + Pimeloyl-ACP  (cytosol)
   Genes: 354242.17.319_7.peg

Genes: 354242.17.321.peg, 6666666.58933.peg.344, 6666666.58933.peg.155, 6666666.58933.peg.1301, 6666666.58933.peg.1300, 354242.17.1738.peg, 354242.17.322.peg, 354242.17.319_7.peg

Subsystem: Biotin metabolism